One subsystem of bin45.mdl (vicru93/Community-scale-metabolic-modelling-in-AD), a genome-scale metabolic model of an organism or community that the file does not name: 10 reactions and 19 genes.
The model file names no subsystems; reactions are grouped by the subsystem or pathway that their identifiers have in BiGG, VMH, KEGG or MetaCyc, so a group may be only a fragment of its pathway.

- ATP + D-fructose-1-phosphate → ADP + H+ + D-fructose-1,6-bisphosphate in the cytosol. ATP:D-fructose-1-phosphate 6-phosphotransferase (EC 2.7.1.56), encoded by bin45_IDBA_re-assembly_contigs.fa_assembly.RAST.CDS.846_mRNA and bin45_IDBA_re-assembly_contigs.fa_assembly.RAST.CDS.846.
- D-fructose-1-phosphate ⇌ Glycerone-phosphate + D-Glyceraldehyde in the cytosol. D-Fructose 1-phosphate D-glyceraldehyde-3-phosphate-lyase (EC 4.1.2.13), encoded by bin45_IDBA_re-assembly_contigs.fa_assembly.RAST.CDS.950_mRNA and bin45_IDBA_re-assembly_contigs.fa_assembly.RAST.CDS.1650_mRNA and bin45_IDBA_re-assembly_contigs.fa_assembly.RAST.CDS.1650 and bin45_IDBA_re-assembly_contigs.fa_assembly.RAST.CDS.950.
- NADP + GDP-L-fucose ⇌ NADPH + H+ + GDP-4-dehydro-D-rhamnose in the cytosol. GDP-L-fucose:NADP+ 4-oxidoreductase (3,5-epimerizing) (EC 1.1.1.271), encoded by bin45_IDBA_re-assembly_contigs.fa_assembly.RAST.CDS.110_mRNA and bin45_IDBA_re-assembly_contigs.fa_assembly.RAST.CDS.110.
- L-Fucose ⇌ L-Fuculose in the cytosol. L-fucose aldose-ketose-isomerase (EC 5.3.1.25, 5.3.1.3), encoded by bin45_IDBA_re-assembly_contigs.fa_assembly.RAST.CDS.1359.
- ATP + L-Fuculose → ADP + H+ + L-Fuculose1-phosphate in the cytosol. ATP:L-fuculose 1-phosphotransferase (EC 2.7.1.51), encoded by bin45_IDBA_re-assembly_contigs.fa_assembly.RAST.CDS.1358_mRNA and bin45_IDBA_re-assembly_contigs.fa_assembly.RAST.CDS.1358.
- L-Rhamnose ⇌ L-Rhamnulose in the cytosol. L-Rhamnose ketol-isomerase (EC 5.3.1.14), encoded by bin45_IDBA_re-assembly_contigs.fa_assembly.RAST.CDS.1580.
- ATP + L-Rhamnulose → ADP + H+ + L-Rhamnulose 1-phosphate in the cytosol. ATP:L-rhamnulose 1-phosphotransferase (EC 2.7.1.5), encoded by bin45_IDBA_re-assembly_contigs.fa_assembly.RAST.CDS.1581 and bin45_IDBA_re-assembly_contigs.fa_assembly.RAST.CDS.1581_mRNA.
- beta-L-Rhamnose ⇌ L-Rhamnulose in the cytosol. L-Rhamnose ketol-isomerase (EC 5.3.1.14), encoded by bin45_IDBA_re-assembly_contigs.fa_assembly.RAST.CDS.1580.
- alpha-L-Rhamnose ⇌ L-Rhamnulose in the cytosol. L-Rhamnose ketol-isomerase (EC 5.3.1.14), encoded by bin45_IDBA_re-assembly_contigs.fa_assembly.RAST.CDS.1580.
- D-mannose-6-phosphate ⇌ D-Mannose1-phosphate in the cytosol. D-Mannose 6-phosphate 1,6-phosphomutase (EC 5.4.2.8), encoded by bin45_IDBA_re-assembly_contigs.fa_assembly.RAST.CDS.1108_mRNA and bin45_IDBA_re-assembly_contigs.fa_assembly.RAST.CDS.474 and bin45_IDBA_re-assembly_contigs.fa_assembly.RAST.CDS.1367 and bin45_IDBA_re-assembly_contigs.fa_assembly.RAST.CDS.1367_mRNA and bin45_IDBA_re-assembly_contigs.fa_assembly.RAST.CDS.1108.

Genes: bin45_IDBA_re-assembly_contigs.fa_assembly.RAST.CDS.1358_mRNA, bin45_IDBA_re-assembly_contigs.fa_assembly.RAST.CDS.1358, bin45_IDBA_re-assembly_contigs.fa_assembly.RAST.CDS.846_mRNA, bin45_IDBA_re-assembly_contigs.fa_assembly.RAST.CDS.846, bin45_IDBA_re-assembly_contigs.fa_assembly.RAST.CDS.1581, bin45_IDBA_re-assembly_contigs.fa_assembly.RAST.CDS.1581_mRNA, bin45_IDBA_re-assembly_contigs.fa_assembly.RAST.CDS.950_mRNA, bin45_IDBA_re-assembly_contigs.fa_assembly.RAST.CDS.1650_mRNA, bin45_IDBA_re-assembly_contigs.fa_assembly.RAST.CDS.1650, bin45_IDBA_re-assembly_contigs.fa_assembly.RAST.CDS.950, bin45_IDBA_re-assembly_contigs.fa_assembly.RAST.CDS.110_mRNA, bin45_IDBA_re-assembly_contigs.fa_assembly.RAST.CDS.110, bin45_IDBA_re-assembly_contigs.fa_assembly.RAST.CDS.1359, bin45_IDBA_re-assembly_contigs.fa_assembly.RAST.CDS.1580, bin45_IDBA_re-assembly_contigs.fa_assembly.RAST.CDS.1108_mRNA, bin45_IDBA_re-assembly_contigs.fa_assembly.RAST.CDS.474, bin45_IDBA_re-assembly_contigs.fa_assembly.RAST.CDS.1367, bin45_IDBA_re-assembly_contigs.fa_assembly.RAST.CDS.1367_mRNA, bin45_IDBA_re-assembly_contigs.fa_assembly.RAST.CDS.1108

Subsystem: Fructose and mannose metabolism